One subsystem of AGORA2 Moraxella catarrhalis CO72, a genome-scale metabolic model of Moraxella catarrhalis CO72, version 2.01: 6 reactions and 8 genes.
Reactions are grouped by the subsystem they have in other AGORA2 strains.

- Acetyl-CoA + L-glutamate -> N-acetyl-L-glutamate(2-) + CoA + H+ in the cytoplasm. N-acetylglutamate synthase (EC 2.3.1.1), encoded by 857573.3.70_1.peg.
- 2-acetamido-5-oxopentanoate + NADP+ + phosphate <-> N-acetyl-L-gamma-glutamyl phosphate(3-) + H+ + NADPH in the cytoplasm. N-acetyl-g-glutamyl-phosphate reductase (EC 1.2.1.38), encoded by 857573.3.1821_5.peg.
- L-arginine + H2O -> Ornithine + Urea in the cytoplasm. Arginase (EC 3.5.3.1), encoded by E9W_RS05020 or rocF [WP_003662279.1].
- Carbamoyl phosphate + Ornithine <-> L-citrulline + H+ + phosphate in the cytoplasm. ornithine carbamoyltransferase (EC 2.1.3.3), encoded by 857573.3.373_21.peg.
- H+ + Ornithine -> CO2 + Putrescine in the cytoplasm. Ornithine Decarboxylase (EC 4.1.1.17), encoded by WP_003672283.1 or E9W_RS07135 or WP_003672566.1.
- L-Glutamate 5-semialdehyde -> 1-Pyrroline-5-carboxylate + H2O + H+ in the cytoplasm. L-Glutamate 5-Semialdehyde Dehydratase (Spontaneous), no gene assigned.

Genes: 857573.3.70_1.peg, 857573.3.1821_5.peg, E9W_RS05020, rocF, 857573.3.373_21.peg, WP_003672283.1, E9W_RS07135, WP_003672566.1

Subsystem: Urea cycle